# Nucleotide excision repair - Allobosea sp. F3-2
KEGG pathway bof03420
Organism: Allobosea sp. F3-2 (Prokaryotes > Bacteria > Alphaproteobacteria > Allobosea)
The steps and any description are KEGG's general ones. This genome's genes are matched to them by orthology.
Class: Genetic Information Processing > Replication and repair

Nucleotide excision repair (NER) is a mechanism to recognize and repair bulky DNA damage caused by compounds, environmental carcinogens, and exposure to UV-light. In humans hereditary defects in the NER pathway are linked to at least three diseases: xeroderma pigmentosum (XP), Cockayne syndrome (CS), and trichothiodystrophy (TTD). The repair of damaged DNA involves at least 30 polypeptides within two different sub-pathways of NER known as transcription-coupled repair (TCR-NER) and global genome repair (GGR-NER). TCR refers to the expedited repair of lesions located in the actively transcribed strand of genes by RNA polymerase II (RNAP II). In GGR-NER the first step of damage recognition involves XPC-hHR23B complex together with XPE complex (in prokaryotes, uvrAB complex). The following steps of GGR-NER and TCR-NER are similar.

## Genes
mfd (FQV39_03495): transcription-repair coupling factor [K03723; EC 5.6.2.4]
uvrA (FQV39_03950): excinuclease ABC subunit UvrA [K03701]
uvrB (FQV39_16160): excinuclease ABC subunit UvrB [K03702]
uvrC (FQV39_26945): excinuclease ABC subunit UvrC [K03703]
FQV39_28255: AAA family ATPase [K03657; EC 5.6.2.4]
FQV39_04505: ATP-dependent helicase [K03657; EC 5.6.2.4]
FQV39_21225: ATP-dependent helicase [K03657; EC 5.6.2.4]
polA (FQV39_18780): DNA polymerase I [K02335; EC 2.7.7.7]
ligA (FQV39_28190): NAD-dependent DNA ligase LigA [K01972; EC 6.5.1.2]
